Aminoacyl-tRNA biosynthesis - Wolbachia endosymbiont of Cruorifilaria tuberocauda
KEGG pathway wet00970
Organism: Wolbachia endosymbiont of Cruorifilaria tuberocauda (Prokaryotes > Bacteria > Alphaproteobacteria > Wolbachia)
Derived from the reference map by orthology, which does not show that the pathway is active here.
Class: Genetic Information Processing > Translation

[Reactions]
L-Asparaginyl-tRNA(Asn) => L-Aspartyl-tRNA(Asn). L-Asparaginyl-tRNA(Asn) + L-Glutamate + Orthophosphate + ADP <=> L-Aspartyl-tRNA(Asn) + L-Glutamine + ATP + H2O (R04212, EC 6.3.5.6). Catalysed by aspartyl-tRNA(Asn)/glutamyl-tRNA(Gln) amidotransferase subunit A: gatA (GOY13_00370); aspartyl-tRNA(Asn)/glutamyl-tRNA(Gln) amidotransferase subunit B: gatB (GOY13_02225); aspartyl-tRNA(Asn)/glutamyl-tRNA(Gln) amidotransferase subunit C: gatC (GOY13_00685).
Glutaminyl-tRNA => L-Glutamyl-tRNA(Gln). Glutaminyl-tRNA + L-Glutamate + Orthophosphate + ADP <=> L-Glutamyl-tRNA(Gln) + L-Glutamine + ATP + H2O (R03905, EC 6.3.5.7). Catalysed by aspartyl-tRNA(Asn)/glutamyl-tRNA(Gln) amidotransferase subunit A: gatA; aspartyl-tRNA(Asn)/glutamyl-tRNA(Gln) amidotransferase subunit B: gatB; aspartyl-tRNA(Asn)/glutamyl-tRNA(Gln) amidotransferase subunit C: gatC.
L-Glutamate => L-Glutamyl-tRNA(Glu). tRNA(Glu) + L-Glutamate + ATP <=> L-Glutamyl-tRNA(Glu) + Diphosphate + AMP (R05578, EC 6.1.1.17). Catalysed by glutamyl-tRNA synthetase: GOY13_00310, GOY13_03315.

[Other genes on the map]
GOY13_00770: tRNA-Ala [K14218]
GOY13_01980: tRNA-Arg [K14219]
GOY13_02705: tRNA-Arg [K14219]
GOY13_02925: tRNA-Arg [K14219]
GOY13_03355: tRNA-Arg [K14219]
GOY13_03225: tRNA-Asn [K14220]
GOY13_03230: tRNA-Asn [K14220]
GOY13_01520: tRNA-Asp [K14221]
GOY13_00350: tRNA-Cys [K14222]
GOY13_01885: tRNA-Gln [K14223]
GOY13_00365: tRNA-Glu [K14224]
GOY13_01095: tRNA-Gly [K14225]
GOY13_01305: tRNA-Gly [K14225]
GOY13_01260: tRNA-His [K14226]
GOY13_02210: tRNA-Ile [K14227]
GOY13_01830: tRNA-Leu [K14228]
GOY13_01930: tRNA-Leu [K14228]
GOY13_02390: tRNA-Leu [K14228]
GOY13_02455: tRNA-Leu [K14228]
GOY13_02550: tRNA-Leu [K14228]
GOY13_00765: tRNA-Lys [K14229]
GOY13_01110: tRNA-Ile [K14230]
GOY13_01205: tRNA-Met [K14230]
GOY13_02250: tRNA-Met [K14230]
GOY13_01565: tRNA-Phe [K14231]
GOY13_01125: tRNA-Pro [K14232]
GOY13_00015: tRNA-Ser [K14233]
GOY13_00890: tRNA-Ser [K14233]
GOY13_03195: tRNA-Ser [K14233]
GOY13_01195: tRNA-Thr [K14234]
GOY13_03125: tRNA-Thr [K14234]
GOY13_03060: tRNA-Trp [K14235]
GOY13_01300: tRNA-Tyr [K14236]
GOY13_00665: tRNA-Val [K14237]
GOY13_00915: tRNA-Val [K14237]
